Lipopolysaccharide Biosynthesis / Recycling in Niabella soli DSM 19437
Subsystem of KBase model GCF_000243115.2, a genome-scale metabolic model of Niabella soli DSM 19437. It holds 10 reactions.
The model file names no subsystems; reactions are grouped by the subsystem or pathway that their identifiers have in BiGG, VMH, KEGG or MetaCyc, so a group may be only a fragment of its pathway.

1. LPS heptose kinase I (LPS core synthesis) (rxn08708_c0)
   ATP + heptosyl-heptosyl-kdo2-lipidA => ADP + 4 H+ + phospho-heptosyl-heptosyl-kdo2-lipidA  (cytosol)

2. heptosyltransferase III (LPS core synthesis) (rxn08712_c0)
   ADP-L-glycero-D-manno-heptose + phospho-heptosyl-heptosyl-kdo2-lipidA => ADP + heptosyl-phospho-heptosyl-heptosyl-kdo2-lipidA  (cytosol)

3. LPS heptose kinase II (LPS core synthesis) (rxn08709_c0)
   ATP + heptosyl-phospho-heptosyl-heptosyl-kdo2-lipidA => ADP + H+ + phospho-heptosyl-phospho-heptosyl-heptosyl-kdo2-lipidA  (cytosol)

4. 3-deoxy-D-manno-octulosonic acid transferase III (LPS core biosynthesis) (rxn08954_c0)
   CMP-KDO + phospho-heptosyl-phospho-heptosyl-heptosyl-kdo2-lipidA => CMP + H+ + kdo-phospho-heptosyl-phospho-heptosyl-heptosyl-kdo2-lipidA  (cytosol)

5. rhamnosyltransferase I (LPS core biosynthesis) (rxn09225_c0)
   4 H+ + dTDP-rhamnose + kdo-phospho-heptosyl-phospho-heptosyl-heptosyl-kdo2-lipidA => dTDP + inner core oligosaccharide lipid A  (cytosol)

6. glucosyltransferase I (LPS core synthesis) (rxn08618_c0)
   UDP-glucose + inner core oligosaccharide lipid A => UDP + 4 H+ + glucosyl-inner core oligosaccharide lipid A  (cytosol)

7. galactosyltransferase I (LPS core synthesis) (rxn08583_c0)
   UDP-glucose + glucosyl-inner core oligosaccharide lipid A => UDP + galactosyl-glucosyl-inner core oligosaccharide lipid A  (cytosol)

8. glucosyltransferase II (LPS core synthesis) (rxn08619_c0)
   UDP-glucose + galactosyl-glucosyl-inner core oligosaccharide lipid A => UDP + glucosyl-galactosyl-glucosyl-inner core oligosaccharide lipid A  (cytosol)

9. glucosyltransferase III (LPS core synthesis) (rxn08620_c0)
   UDP-glucose + glucosyl-galactosyl-glucosyl-inner core oligosaccharide lipid A => UDP + glucosyl-glucosyl-galactosyl-glucosyl-inner core oligosaccharide lipid A  (cytosol)

10. heptosyltransferase IV (LPS core synthesis) (rxn08713_c0)
   ADP-L-glycero-D-manno-heptose + glucosyl-glucosyl-galactosyl-glucosyl-inner core oligosaccharide lipid A => ADP + core oligosaccharide lipid A  (cytosol)